Carbohydrates and related molecules in Advenella mimigardefordensis DPN7
Subsystem of EMBL GEMs Advenella mimigardefordensis DPN7, a genome-scale metabolic model of Advenella mimigardefordensis DPN7. It holds 13 reactions and 9 genes.
The model file names no subsystems; reactions are grouped by the subsystem or pathway that their identifiers have in BiGG, VMH, KEGG or MetaCyc, so a group may be only a fragment of its pathway.

- H2O + Nicotinamide adenine dinucleotide + Propanal -> 2 H+ + Nicotinamide adenine dinucleotide - reduced + Propionate (n-C3:0) in the cytosol. Aldehyde dehydrogenase  propanal  NAD, encoded by WP_025372800.1.
- H2O + Nicotinamide adenine dinucleotide + Aminoacetaldehyde -> Glycine + H+ + Nicotinamide adenine dinucleotide - reduced in the cytosol. Aldehyde dehydrogenase  aminoacetaldehyde  NAD, encoded by WP_025372800.1.
- H2O + Nicotinamide adenine dinucleotide + Hexanal -> 2 H+ + Hexanoate (n-C6:0) + Nicotinamide adenine dinucleotide - reduced in the cytosol. Aldehyde dehydrogenase  hexanal  NAD (EC 1.2.1.3, 1.2.1.36, 1.2.1.48), encoded by WP_025372800.1.
- L-Arabinose + H+ + Nicotinamide adenine dinucleotide phosphate - reduced <-> Nicotinamide adenine dinucleotide phosphate + L Arabinitol in the cytosol. Arabinose reductase (EC 1.1.1.2, 1.1.1.21), encoded by WP_042070166.1.
- H2O + Formamide -> Formate + Ammonium in the cytosol. FORAMD (EC 3.5.1.49), encoded by WP_025374612.1.
- D Galactarate -> H2O + 5 Dehydro 4 deoxy D glucarate in the cytosol. Galactarate dehydratase (EC 4.2.1.42), encoded by WP_025373546.1.
- 5 Dehydro 4 deoxy D glucarate -> Pyruvate + 2 Hydroxy 3 oxopropanoate in the cytosol. 5 dehydro 4 deoxyglucarate aldolase (EC 4.1.2.20), no gene assigned.
- (R)-Glycerate + Nicotinamide adenine dinucleotide <-> H+ + Nicotinamide adenine dinucleotide - reduced + 2 Hydroxy 3 oxopropanoate in the cytosol. 2 hydroxy 3 oxopropionate reductase  NAD (EC 1.1.1, 1.1.1.60), encoded by WP_025373714.1.
- D-Glucarate -> H2O + 5 Dehydro 4 deoxy D glucarate in the cytosol. Glucarate dehydratase (EC 4.2.1.40), encoded by WP_025373910.1.
- ATP + 2-Inosose -> ADP + Dihydroxyacetone phosphate + 2 H+ + Malonate semialdehyde in the cytosol. Inositol catabolic reactions  lumped, no gene assigned.
- 2-Methylcitrate <-> Methylisocitrate in the cytosol. Methyl cis aconitase, encoded by WP_025372746.1.
- Beta D glucose 6 phosphate <-> Beta D Glucose 1 phosphate in the cytosol. B phosphoglucomutase (EC 5.4.2.6), encoded by WP_025372161.1.
- H+ + L-tartrate -> CO2 + (R)-Glycerate in the cytosol. Tartrate decarboxylase (EC 4.1.1.73), encoded by WP_025370956.1.